5'-Deoxyadenosine salvage in an organism or community that the file does not name
Subsystem of Model Exported from COBRA Toolbox (emilpaulitz/PCM), a genome-scale metabolic model of an organism or community that the file does not name. It holds 3 reactions and 1 gene.

- Orthophosphate + 2 H+, proton + 5'-Deoxyadenosine => Adenine + 5-Deoxyribose-1-phosphate in the chloroplast. 5'-Deoxyadenosine phosphorylase, encoded by At5g53850.
- 5-Deoxyribose-1-phosphate => 5-Deoxy-D-ribulose 1-phosphate in the chloroplast. D-5-Deoxyribose 1-phosphate isomerase, encoded by At5g53850.
- 5-Deoxy-D-ribulose 1-phosphate <=> 2 H+, proton + glycerone phosphate + Acetaldehyde in the chloroplast. 5-deoxy-D-ribulose 1-phosphate acetaldehyde-lyase (glycerone-phosphate-forming) (EC 4.1.2.62), encoded by At5g53850.